Fatty acid biosynthesis - Helicobacter pylori Rif2
KEGG pathway hei00061
Organism: Helicobacter pylori Rif2 (Prokaryotes > Bacteria > Campylobacterota > Helicobacter)
Projected from a reference pathway through KEGG orthologs, so not all of it need apply to this organism.
Only part of this genome's gene assignments is listed here.
Class: Metabolism > Lipid metabolism

[Fatty acid biosynthesis, elongation (module M00083, complete in this genome)]
(1) Acetyl-[acyl-carrier protein] + Malonyl-[acyl-carrier protein] => Acetoacetyl-[acp]. Acetyl-[acyl-carrier protein] + Malonyl-[acyl-carrier protein] <=> Acetoacetyl-[acp] + CO2 + Acyl-carrier protein (R04355, EC 2.3.1.179). Catalysed by 3-oxoacyl-[acyl-carrier-protein] synthase II: C730_02880.
(2) Acetoacetyl-[acp] <=> (3R)-3-Hydroxybutanoyl-[acyl-carrier protein]. (3R)-3-Hydroxybutanoyl-[acyl-carrier protein] + NADP+ <=> Acetoacetyl-[acp] + NADPH + H+ (R04533, EC 1.1.1.100). Catalysed by 3-oxoacyl-[acyl-carrier protein] reductase: fabG (C730_02895).
(3) (3R)-3-Hydroxybutanoyl-[acyl-carrier protein] <=> But-2-enoyl-[acyl-carrier protein]. (3R)-3-Hydroxybutanoyl-[acyl-carrier protein] <=> But-2-enoyl-[acyl-carrier protein] + H2O (R04428, EC 4.2.1.59). Catalysed by 3-hydroxyacyl-[acyl-carrier-protein] dehydratase: fabZ (C730_07110).
(4) But-2-enoyl-[acyl-carrier protein] <=> Butyryl-[acp]. Butyryl-[acp] + NAD+ <=> But-2-enoyl-[acyl-carrier protein] + NADH + H+ (R04429, EC 1.3.1.9). Catalysed by enoyl-[acyl-carrier protein] reductase I: C730_00970. Alternatively: Butyryl-[acp] + NADP+ <=> But-2-enoyl-[acyl-carrier protein] + NADPH + H+ (R04430, EC 1.3.1.10). Catalysed by enoyl-[acyl-carrier protein] reductase I: C730_00970.
(5) Butyryl-[acp] + Malonyl-[acyl-carrier protein] => 3-Oxohexanoyl-[acp]. Butyryl-[acp] + Malonyl-[acyl-carrier protein] <=> 3-Oxohexanoyl-[acp] + CO2 + Acyl-carrier protein (R04952, EC 2.3.1.179). Catalysed by 3-oxoacyl-[acyl-carrier-protein] synthase II: C730_02880.
(6) 3-Oxohexanoyl-[acp] <=> (3R)-3-Hydroxyhexanoyl-[acyl-carrier protein]. (3R)-3-Hydroxyhexanoyl-[acyl-carrier protein] + NADP+ <=> 3-Oxohexanoyl-[acp] + NADPH + H+ (R04953, EC 1.1.1.100). Catalysed by 3-oxoacyl-[acyl-carrier protein] reductase: fabG.
(7) (3R)-3-Hydroxyhexanoyl-[acyl-carrier protein] <=> trans-Hex-2-enoyl-[acp]. (3R)-3-Hydroxyhexanoyl-[acyl-carrier protein] <=> trans-Hex-2-enoyl-[acp] + H2O (R04954, EC 4.2.1.59). Catalysed by 3-hydroxyacyl-[acyl-carrier-protein] dehydratase: fabZ.
(8) trans-Hex-2-enoyl-[acp] <=> Hexanoyl-[acp]. Hexanoyl-[acp] + NAD+ <=> trans-Hex-2-enoyl-[acp] + NADH + H+ (R04955, EC 1.3.1.9). Catalysed by enoyl-[acyl-carrier protein] reductase I: C730_00970. Alternatively: Hexanoyl-[acp] + NADP+ <=> trans-Hex-2-enoyl-[acp] + NADPH + H+ (R04956, EC 1.3.1.10). Catalysed by enoyl-[acyl-carrier protein] reductase I: C730_00970.
(9) Hexanoyl-[acp] + Malonyl-[acyl-carrier protein] => 3-Oxooctanoyl-[acp]. Hexanoyl-[acp] + Malonyl-[acyl-carrier protein] <=> 3-Oxooctanoyl-[acp] + CO2 + Acyl-carrier protein (R04957, EC 2.3.1.179). Catalysed by 3-oxoacyl-[acyl-carrier-protein] synthase II: C730_02880.
(10) 3-Oxooctanoyl-[acp] <=> (3R)-3-Hydroxyoctanoyl-[acyl-carrier protein]. (3R)-3-Hydroxyoctanoyl-[acyl-carrier protein] + NADP+ <=> 3-Oxooctanoyl-[acp] + NADPH + H+ (R04536, EC 1.1.1.100). Catalysed by 3-oxoacyl-[acyl-carrier protein] reductase: fabG.
(11) (3R)-3-Hydroxyoctanoyl-[acyl-carrier protein] <=> trans-Oct-2-enoyl-[acp]. (3R)-3-Hydroxyoctanoyl-[acyl-carrier protein] <=> trans-Oct-2-enoyl-[acp] + H2O (R04537, EC 4.2.1.59). Catalysed by 3-hydroxyacyl-[acyl-carrier-protein] dehydratase: fabZ.
(12) trans-Oct-2-enoyl-[acp] <=> Octanoyl-[acp]. Octanoyl-[acp] + NAD+ <=> trans-Oct-2-enoyl-[acp] + NADH + H+ (R04958, EC 1.3.1.9). Catalysed by enoyl-[acyl-carrier protein] reductase I: C730_00970. Alternatively: Octanoyl-[acp] + NADP+ <=> trans-Oct-2-enoyl-[acp] + NADPH + H+ (R04959, EC 1.3.1.10). Catalysed by enoyl-[acyl-carrier protein] reductase I: C730_00970.
(13) Octanoyl-[acp] + Malonyl-[acyl-carrier protein] => 3-Oxodecanoyl-[acp]. Octanoyl-[acp] + Malonyl-[acyl-carrier protein] <=> 3-Oxodecanoyl-[acp] + CO2 + Acyl-carrier protein (R04960, EC 2.3.1.179). Catalysed by 3-oxoacyl-[acyl-carrier-protein] synthase II: C730_02880.
(14) 3-Oxodecanoyl-[acp] <=> (3R)-3-Hydroxydecanoyl-[acyl-carrier protein]. (3R)-3-Hydroxydecanoyl-[acyl-carrier protein] + NADP+ <=> 3-Oxodecanoyl-[acp] + NADPH (R04534, EC 1.1.1.100). Catalysed by 3-oxoacyl-[acyl-carrier protein] reductase: fabG.
(15) (3R)-3-Hydroxydecanoyl-[acyl-carrier protein] <=> trans-Dec-2-enoyl-[acp]. (3R)-3-Hydroxydecanoyl-[acyl-carrier protein] <=> trans-Dec-2-enoyl-[acp] + H2O (R04535, EC 4.2.1.59). Catalysed by 3-hydroxyacyl-[acyl-carrier-protein] dehydratase: fabZ.
(16) trans-Dec-2-enoyl-[acp] <=> Decanoyl-[acp]. Decanoyl-[acp] + NAD+ <=> trans-Dec-2-enoyl-[acp] + NADH + H+ (R04961, EC 1.3.1.9). Catalysed by enoyl-[acyl-carrier protein] reductase I: C730_00970. Alternatively: Decanoyl-[acp] + NADP+ <=> trans-Dec-2-enoyl-[acp] + NADPH + H+ (R04962, EC 1.3.1.10). Catalysed by enoyl-[acyl-carrier protein] reductase I: C730_00970.
(17) Decanoyl-[acp] + Malonyl-[acyl-carrier protein] => 3-Oxododecanoyl-[acp]. Decanoyl-[acp] + Malonyl-[acyl-carrier protein] <=> 3-Oxododecanoyl-[acp] + CO2 + Acyl-carrier protein (R04963, EC 2.3.1.179). Catalysed by 3-oxoacyl-[acyl-carrier-protein] synthase II: C730_02880.
(18) 3-Oxododecanoyl-[acp] <=> (3R)-3-Hydroxydodecanoyl-[acyl-carrier protein]. (3R)-3-Hydroxydodecanoyl-[acyl-carrier protein] + NADP+ <=> 3-Oxododecanoyl-[acp] + NADPH + H+ (R04964, EC 1.1.1.100). Catalysed by 3-oxoacyl-[acyl-carrier protein] reductase: fabG.
(19) (3R)-3-Hydroxydodecanoyl-[acyl-carrier protein] <=> trans-Dodec-2-enoyl-[acp]. (3R)-3-Hydroxydodecanoyl-[acyl-carrier protein] <=> trans-Dodec-2-enoyl-[acp] + H2O (R04965, EC 4.2.1.59). Catalysed by 3-hydroxyacyl-[acyl-carrier-protein] dehydratase: fabZ.
(20) trans-Dodec-2-enoyl-[acp] <=> Dodecanoyl-[acyl-carrier protein]. Dodecanoyl-[acyl-carrier protein] + NAD+ <=> trans-Dodec-2-enoyl-[acp] + NADH + H+ (R04724, EC 1.3.1.9). Catalysed by enoyl-[acyl-carrier protein] reductase I: C730_00970. Alternatively: Dodecanoyl-[acyl-carrier protein] + NADP+ <=> trans-Dodec-2-enoyl-[acp] + NADPH + H+ (R04725, EC 1.3.1.10). Catalysed by enoyl-[acyl-carrier protein] reductase I: C730_00970.
(21) Dodecanoyl-[acyl-carrier protein] + Malonyl-[acyl-carrier protein] => 3-Oxotetradecanoyl-[acp]. Dodecanoyl-[acyl-carrier protein] + Malonyl-[acyl-carrier protein] <=> 3-Oxotetradecanoyl-[acp] + CO2 + Acyl-carrier protein (R04726, EC 2.3.1.179). Catalysed by 3-oxoacyl-[acyl-carrier-protein] synthase II: C730_02880.
(22) 3-Oxotetradecanoyl-[acp] <=> (3R)-3-Hydroxytetradecanoyl-[acyl-carrier protein]. (3R)-3-Hydroxytetradecanoyl-[acyl-carrier protein] + NADP+ <=> 3-Oxotetradecanoyl-[acp] + NADPH + H+ (R04566, EC 1.1.1.100). Catalysed by 3-oxoacyl-[acyl-carrier protein] reductase: fabG.
(23) (3R)-3-Hydroxytetradecanoyl-[acyl-carrier protein] <=> trans-Tetradec-2-enoyl-[acp]. (3R)-3-Hydroxytetradecanoyl-[acyl-carrier protein] <=> trans-Tetradec-2-enoyl-[acp] + H2O (R04568, EC 4.2.1.59). Catalysed by 3-hydroxyacyl-[acyl-carrier-protein] dehydratase: fabZ.
(24) trans-Tetradec-2-enoyl-[acp] <=> Tetradecanoyl-[acp]. Tetradecanoyl-[acp] + NAD+ <=> trans-Tetradec-2-enoyl-[acp] + NADH + H+ (R04966, EC 1.3.1.9). Catalysed by enoyl-[acyl-carrier protein] reductase I: C730_00970. Alternatively: Tetradecanoyl-[acp] + NADP+ <=> trans-Tetradec-2-enoyl-[acp] + NADPH + H+ (R04967, EC 1.3.1.10). Catalysed by enoyl-[acyl-carrier protein] reductase I: C730_00970.
(25) Tetradecanoyl-[acp] + Malonyl-[acyl-carrier protein] => 3-Oxohexadecanoyl-[acp]. Tetradecanoyl-[acp] + Malonyl-[acyl-carrier protein] <=> 3-Oxohexadecanoyl-[acp] + CO2 + Acyl-carrier protein (R04968, EC 2.3.1.179). Catalysed by 3-oxoacyl-[acyl-carrier-protein] synthase II: C730_02880.
(26) 3-Oxohexadecanoyl-[acp] <=> (3R)-3-Hydroxypalmitoyl-[acyl-carrier protein]. (3R)-3-Hydroxypalmitoyl-[acyl-carrier protein] + NADP+ <=> 3-Oxohexadecanoyl-[acp] + NADPH + H+ (R04543, EC 1.1.1.100). Catalysed by 3-oxoacyl-[acyl-carrier protein] reductase: fabG.
(27) (3R)-3-Hydroxypalmitoyl-[acyl-carrier protein] <=> trans-Hexadec-2-enoyl-[acp]. (3R)-3-Hydroxypalmitoyl-[acyl-carrier protein] <=> trans-Hexadec-2-enoyl-[acp] + H2O (R04544, EC 4.2.1.59). Catalysed by 3-hydroxyacyl-[acyl-carrier-protein] dehydratase: fabZ.
(28) trans-Hexadec-2-enoyl-[acp] <=> Hexadecanoyl-[acp]. Hexadecanoyl-[acp] + NAD+ <=> trans-Hexadec-2-enoyl-[acp] + NADH + H+ (R04969, EC 1.3.1.9). Catalysed by enoyl-[acyl-carrier protein] reductase I: C730_00970. Alternatively: Hexadecanoyl-[acp] + NADP+ <=> trans-Hexadec-2-enoyl-[acp] + NADPH + H+ (R04970, EC 1.3.1.10). Catalysed by enoyl-[acyl-carrier protein] reductase I: C730_00970.

[Fatty acid biosynthesis, initiation (module M00082, complete in this genome)]
(1) Acetyl-CoA <=> Malonyl-CoA. ATP + Acetyl-CoA + HCO3- <=> ADP + Orthophosphate + Malonyl-CoA (R00742, EC 6.4.1.2). Catalysed by acetyl-CoA carboxylase, biotin carboxylase subunit: C730_01880; acetyl-CoA carboxylase carboxyl transferase subunit alpha: C730_02875; acetyl-CoA carboxylase carboxyl transferase subunit beta: C730_04895; acetyl-CoA carboxylase biotin carboxyl carrier protein: C730_01885.
(2) Malonyl-CoA => Malonyl-[acyl-carrier protein]. Malonyl-CoA + Acyl-carrier protein <=> CoA + Malonyl-[acyl-carrier protein] (R01626, EC 2.3.1.39). Catalysed by [acyl-carrier-protein] S-malonyltransferase: C730_00440.
(3) From the substrate of step 1: Acetyl-CoA => Acetyl-[acyl-carrier protein]. Reaction R01624.
(4) Acetyl-[acyl-carrier protein] + Malonyl-[acyl-carrier protein] => Acetoacetyl-[acp]. Reaction R04355 (C730_02880), as in step 1 of module M00083.
- Alternative to steps 3-4: Acetyl-CoA + Malonyl-[acyl-carrier protein] => Acetoacetyl-[acp]. Acetyl-CoA + Malonyl-[acyl-carrier protein] <=> Acetoacetyl-[acp] + CoA + CO2 (R10707, EC 2.3.1.180). Catalysed by 3-oxoacyl-[acyl-carrier-protein] synthase III: C730_01005.

[Further reactions]
- Acyl-[acyl-carrier protein] + Malonyl-[acyl-carrier protein] => 3-Oxoacyl-[acyl-carrier protein]. Acyl-[acyl-carrier protein] + Malonyl-[acyl-carrier protein] <=> 3-Oxoacyl-[acyl-carrier protein] + CO2 + Acyl-carrier protein (R02768, EC 2.3.1.179). Catalysed by 3-oxoacyl-[acyl-carrier-protein] synthase II: C730_02880.
- 3-Oxoacyl-[acyl-carrier protein] <=> (3R)-3-Hydroxyacyl-[acyl-carrier protein]. (3R)-3-Hydroxyacyl-[acyl-carrier protein] + NADP+ <=> 3-Oxoacyl-[acyl-carrier protein] + NADPH + H+ (R02767, EC 1.1.1.100). Catalysed by 3-oxoacyl-[acyl-carrier protein] reductase: fabG.
- (3R)-3-Hydroxyacyl-[acyl-carrier protein] <=> trans-2,3-Dehydroacyl-[acyl-carrier protein]. (3R)-3-Hydroxyacyl-[acyl-carrier protein] <=> trans-2,3-Dehydroacyl-[acyl-carrier protein] + H2O (R10208, EC 4.2.1.59). Catalysed by 3-hydroxyacyl-[acyl-carrier-protein] dehydratase: fabZ.
- trans-2,3-Dehydroacyl-[acyl-carrier protein] <=> Acyl-[acyl-carrier protein]. Acyl-[acyl-carrier protein] + NAD+ <=> trans-2,3-Dehydroacyl-[acyl-carrier protein] + NADH + H+ (R01403, EC 1.3.1.9). Catalysed by enoyl-[acyl-carrier protein] reductase I: C730_00970.
- trans-2,3-Dehydroacyl-[acyl-carrier protein] <=> Acyl-[acyl-carrier protein]. Acyl-[acyl-carrier protein] + NADP+ <=> trans-2,3-Dehydroacyl-[acyl-carrier protein] + NADPH + H+ (R01404, EC 1.3.1.10). Catalysed by enoyl-[acyl-carrier protein] reductase I: C730_00970.
- Hexadecanoyl-[acp] + Malonyl-[acyl-carrier protein] => 3-Oxostearoyl-[acp]. Hexadecanoyl-[acp] + Malonyl-[acyl-carrier protein] <=> 3-Oxostearoyl-[acp] + Acyl-carrier protein + CO2 (R07762, EC 2.3.1.179). Catalysed by 3-oxoacyl-[acyl-carrier-protein] synthase II: C730_02880.
- 3-Oxostearoyl-[acp] <=> (3R)-3-Hydroxyoctadecanoyl-[acyl-carrier protein]. 3-Oxostearoyl-[acp] + NADPH + H+ <=> (3R)-3-Hydroxyoctadecanoyl-[acyl-carrier protein] + NADP+ (R07763, EC 1.1.1.100). Catalysed by 3-oxoacyl-[acyl-carrier protein] reductase: fabG.
- (3R)-3-Hydroxyoctadecanoyl-[acyl-carrier protein] <=> (2E)-Octadecenoyl-[acp]. (3R)-3-Hydroxyoctadecanoyl-[acyl-carrier protein] <=> (2E)-Octadecenoyl-[acp] + H2O (R07764, EC 2.3.1.-, 4.2.1.-). Catalysed by 3-hydroxyacyl-[acyl-carrier-protein] dehydratase: fabZ.
- (2E)-Octadecenoyl-[acp] <=> Octadecanoyl-[acyl-carrier protein]. (2E)-Octadecenoyl-[acp] + NADH + H+ <=> Octadecanoyl-[acyl-carrier protein] + NAD+ (R07765, EC 1.3.1.9). Catalysed by enoyl-[acyl-carrier protein] reductase I: C730_00970.

[Modules complete in this genome]
- Fatty acid biosynthesis, initiation (M00082)
- Fatty acid biosynthesis, elongation (M00083)
